One subsystem of Lactobacillus plantarum strain RI-208 (Tjmoutinho/Lactobacillus), a genome-scale metabolic model of Lactiplantibacillus plantarum: 4 reactions and 6 genes.
The model file names no subsystems; reactions are grouped by the subsystem or pathway that their identifiers have in BiGG, VMH, KEGG or MetaCyc, so a group may be only a fragment of its pathway.

reaction | equation | compartment | EC | gene rule | PMID
Sedoheptulose 1,7-bisphosphate D-glyceraldehyde-3-phosphate-lyase | Sedoheptulose 1,7-bisphosphate ⇌ Glycerone-phosphate + D-Erythrose4-phosphate | cytosol | 4.1.2.-, 4.1.2.13 | 1590_._364_._peg_._140 | -
D-Fructose 6-phosphate:D-glyceraldehyde-3-phosphate glycolaldehyde transferase | D-fructose-6-phosphate + Glyceraldehyde3-phosphate ⇌ D-Xylulose5-phosphate + D-Erythrose4-phosphate | cytosol | 2.2.1.1 | 1590_._364_._peg_._1290 or 1590_._364_._peg_._3063 | -
Sedoheptulose 1,7-bisphosphate 1-phosphohydrolase | H2O + Sedoheptulose 1,7-bisphosphate → Phosphate + Sedoheptulose7-phosphate | cytosol | 3.1.3.11, 3.1.3.37 | 1590_._364_._peg_._2778 | -
D-fructose-6-phosphate D-erythrose-4-phosphate-lyase (adding phosphate; acetyl-phosphate-forming) | Phosphate + D-fructose-6-phosphate → H2O + Acetylphosphate + D-Erythrose4-phosphate | cytosol | 4.1.2.22 | 1590_._364_._peg_._113 or 1590_._364_._peg_._3076 | -

Subsystem: Carbon fixation in photosynthetic organisms